Cardiolipin Biosynthesis CL(16:1(9Z)/22:5(7Z,10Z,13Z,16Z,19Z)/16:1(9Z)/22:6(4Z,7Z,10Z,13Z,16Z,19Z)) (SMP0069302, PW070315)

Organism: Mus musculus
Category: Metabolic

Summary
Cardiolipin (CL) is an important component of the inner mitochondrial membrane where it constitutes about 20% of the total lipid composition. It is essential for the optimal function of numerous enzymes that are involved in mitochondrial energy metabolism (Wikipedia). Cardiolipin biosynthesis occurs mainly in the mitochondria, but there also exists an alternative synthesis route for CDP-diacylglycerol that takes place in the endoplasmic reticulum. This second route may supplement this pathway. All membrane-localized enzymes are coloured dark green in the image. First, dihydroxyacetone phosphate (or glycerone phosphate) from glycolysis is used by the cytosolic enzyme glycerol-3-phosphate dehydrogenase [NAD(+)] to synthesize sn-glycerol 3-phosphate. Second, the mitochondrial outer membrane enzyme glycerol-3-phosphate acyltransferase esterifies an acyl-group to the sn-1 position of sn-glycerol 3-phosphate to form 1-acyl-sn-glycerol 3-phosphate (lysophosphatidic acid or LPA). Third, the enzyme 1-acyl-sn-glycerol-3-phosphate acyltransferase converts LPA into phosphatidic acid (PA or 1,2-diacyl-sn-glycerol 3-phosphate) by esterifying an acyl-group to the sn-2 position of the glycerol backbone. PA is then transferred to the inner mitochondrial membrane to continue cardiolipin synthesis. Fourth, magnesium-dependent phosphatidate cytidylyltransferase catalyzes the conversion of PA into CDP-diacylglycerol. Fifth, CDP-diacylglycerol--glycerol-3-phosphate 3-phosphatidyltransferase synthesizes phosphatidylglycerophosphate (PGP). Sixth, phosphatidylglycerophosphatase and protein-tyrosine phosphatase dephosphorylates PGP to form phosphatidylglycerol (PG). Last, cardiolipin synthase catalyzes the synthesis of cardiolipin by transferring a phosphatidyl group from a second CDP-diacylglycerol to PG. It requires a divalent metal cation cofactor.

Reactions
1. NADH + Dihydroxyacetone phosphate + Hydrogen Ion => NAD + Glycerol 3-phosphate; catalysed by Glycerol-3-phosphate dehydrogenase [NAD(+)], cytoplasmic (Gpd1)
2. Palmitoleyl-CoA + Glycerol 3-phosphate => Coenzyme A + LPA(16:1(9Z)/0:0); catalysed by Glycerol-3-phosphate acyltransferase 1, mitochondrial (Gpam)
3. Clupanodonoyl-CoA + LPA(16:1(9Z)/0:0) => Coenzyme A + PA(16:1(9Z)/22:5(7Z,10Z,13Z,16Z,19Z)); catalysed by 1-acyl-sn-glycerol-3-phosphate acyltransferase epsilon (Agpat5)
4. Transport: PA(16:1(9Z)/22:5(7Z,10Z,13Z,16Z,19Z)) [Mitochondrial Outer Membrane] => PA(16:1(9Z)/22:5(7Z,10Z,13Z,16Z,19Z)) [Mitochondrial Inner Membrane]
5. PA(16:1(9Z)/22:5(7Z,10Z,13Z,16Z,19Z)) + Cytidine triphosphate => Pyrophosphate + CDP-DG(16:1(9Z)/22:5(7Z,10Z,13Z,16Z,19Z)); catalysed by Phosphatidate cytidylyltransferase 2 (Cds2); EC 2.7.7.41
6. Glycerol 3-phosphate + CDP-DG(16:1(9Z)/22:5(7Z,10Z,13Z,16Z,19Z)) => Cytidine monophosphate + PGP(16:1(9Z)/22:5(7Z,10Z,13Z,16Z,19Z)); catalysed by CDP-diacylglycerol--glycerol-3-phosphate 3-phosphatidyltransferase, mitochondrial (Pgs1); EC 2.7.8.5
7. PGP(16:1(9Z)/22:5(7Z,10Z,13Z,16Z,19Z)) + Water => PG(16:1(9Z)/22:5(7Z,10Z,13Z,16Z,19Z)) + Phosphate; catalysed by Phosphatidylglycerophosphatase and protein-tyrosine phosphatase 1 (Ptpmt1)
8. CDP-DG(16:1(9Z)/22:6(4Z,7Z,10Z,13Z,16Z,19Z)) + PG(16:1(9Z)/22:5(7Z,10Z,13Z,16Z,19Z)) => Cytidine monophosphate + CL(16:1(9Z)/22:5(7Z,10Z,13Z,16Z,19Z)/16:1(9Z)/22:6(4Z,7Z,10Z,13Z,16Z,19Z)); catalysed by Cardiolipin synthase (CMP-forming) (Crls1)

Linked pathways
Glycolysis via Dihydroxyacetone phosphate

Proteins
Glycerol-3-phosphate acyltransferase 1, mitochondrial (Gpam, Q61586); Phosphatidylglycerophosphatase and protein-tyrosine phosphatase 1 (Ptpmt1, Q66GT5); CDP-diacylglycerol--glycerol-3-phosphate 3-phosphatidyltransferase, mitochondrial (Pgs1, Q8BHF7); Phosphatidate cytidylyltransferase 2 (Cds2, Q99L43); 1-acyl-sn-glycerol-3-phosphate acyltransferase epsilon (Agpat5, Q9D1E8); Cardiolipin synthase (CMP-forming) (Crls1, Q80ZM8); Glycerol-3-phosphate dehydrogenase [NAD(+)], cytoplasmic (Gpd1, P13707)

Metabolites
CDP-DG(16:1(9Z)/22:5(7Z,10Z,13Z,16Z,19Z)); CDP-DG(16:1(9Z)/22:6(4Z,7Z,10Z,13Z,16Z,19Z)); CL(16:1(9Z)/22:5(7Z,10Z,13Z,16Z,19Z)/16:1(9Z)/22:6(4Z,7Z,10Z,13Z,16Z,19Z)); Clupanodonoyl-CoA; Coenzyme A; Cytidine monophosphate; Cytidine triphosphate; Dihydroxyacetone phosphate; Glycerol 3-phosphate; Hydrogen Ion; LPA(16:1(9Z)/0:0); NAD; NADH; PA(16:1(9Z)/22:5(7Z,10Z,13Z,16Z,19Z)); PG(16:1(9Z)/22:5(7Z,10Z,13Z,16Z,19Z)); PGP(16:1(9Z)/22:5(7Z,10Z,13Z,16Z,19Z)); Palmitoleyl-CoA; Phosphate; Pyrophosphate; Water